One subsystem of Path2Models BMID000000140996, a genome-scale metabolic model of Yarrowia lipolytica (strain CLIB 122 / E 150): 4 reactions and 7 genes.
The model assigns no subsystems; reactions are grouped by the KEGG pathway of their KEGG reaction, so a group may be only a fragment of its pathway. Arrows are two-way because the pipeline did not curate directions.

1. L-Phenylalanine:2-oxoglutarate aminotransferase, EC 2.6.1.1, 2.6.1.24, 2.6.1.42, 2.6.1.5, 2.6.1.57, 2.6.1.58, 2.6.1.60, 2.6.1.7, 2.6.1.9
   2-oxoglutarate + L-phenylalanine <-> keto-phenylpyruvate + L-glutamate  (intracellular)
   Genes: YALI0E20977g or YALI0E01254g or YALI0B02178g or YALI0F29337g or YALI0C05258g

2. L-phenylalanine:pyruvate aminotransferase, EC 2.6.1.58
   pyruvate + L-phenylalanine <-> keto-phenylpyruvate + L-alanine zwitterion  (intracellular)
   Genes: YALI0C05258g or YALI0B02178g or YALI0E01254g or YALI0E20977g or YALI0F29337g

3. primary-amine oxidase, EC 1.4.3.21, 1.4.3.6
   H(+) + NH4(+) + 1-methylpyrrolinium + hydrogen peroxide <-> H(+) + N-methylputrescinium(2+) + dioxygen  (intracellular)
   Genes: YALI0C18315g or YALI0C22792g

4. primary-amine oxidase, EC 1.4.3.21
   H(+) + H2O + dioxygen + cadaverine <-> H(+) + NH4(+) + hydrogen peroxide + 5-aminopentanal  (intracellular)
   Genes: YALI0C18315g or YALI0C22792g

Subsystem: Tropane, piperidine and pyridine alkaloid biosynthesis